One subsystem of 1249653.3 (emmamglass/PATHGENN), a genome-scale metabolic model of Ehrlichia chaffeensis str. Liberty: 3 reactions and 1 gene.
The model file names no subsystems; reactions are grouped by the subsystem or pathway that their identifiers have in BiGG, VMH, KEGG or MetaCyc, so a group may be only a fragment of its pathway.
Gene identifiers with a prefix, such as lagg:B0E33_10030, appear to be sequence matches in KEGG and can belong to other species.

- Benzamide + H2O => Benzoate + NH3 in the cytosol. Acylamide aminohydrolase (EC 3.5.1.4), encoded by lagg:B0E33_10030.
- Phenylphosphate + H2O + CO2 => Phosphate + H+ + 4-Hydroxybenzoate in the cytosol. rxn03882 (EC 6.4.1.-), no gene assigned.
- NH3 + Protocatechuate => O2 + 3 H+ + ABEE in the cytosol. rxn03592 (EC 1.14.12.-), no gene assigned.

Subsystem: Aminobenzoate degradation